JX_bin_10_pep (JianfengLiu1/Biohydrogen_GEMs_iMeta): Glycine and Serine Metabolism
Organism: an organism or community that the file does not name
4 reactions and 3 genes.
The model file names no subsystems; reactions are grouped by the subsystem or pathway that their identifiers have in BiGG, VMH, KEGG or MetaCyc, so a group may be only a fragment of its pathway.

1. Phosphoglycerate dehydrogenase, EC 1.1.1.95
   3-Phospho-D-glycerate + Nicotinamide adenine dinucleotide → 3-Phosphohydroxypyruvate + H+ + Nicotinamide adenine dinucleotide - reduced  (cytosol)

2. Phosphoserine transaminase, EC 2.6.1.52
   3-Phosphohydroxypyruvate + L-Glutamate → 2-Oxoglutarate + O-Phospho-L-serine  (cytosol)
   Genes: JX_bin_10_GM001496

3. Phosphoserine phosphatase (L-serine), EC 3.1.3.3
   H2O + O-Phospho-L-serine → Phosphate + L-Serine  (cytosol)
   Genes: JX_bin_10_GM001061

4. Glycine hydroxymethyltransferase, reversible, EC 2.1.2.1
   L-Serine + 5,6,7,8-Tetrahydrofolate ⇌ Glycine + H2O + 5,10-Methylenetetrahydrofolate  (cytosol)
   Genes: JX_bin_10_GM000888

Genes: JX_bin_10_GM000888, JX_bin_10_GM001496, JX_bin_10_GM001061